The Consensus Genome-Scale Metabolic Model of Yeast (hongzhonglu/digital_cell_course): Fatty acid ester pathway
Organism: Saccharomyces cerevisiae S288C
16 reactions and 19 genes.

reaction | equation | compartment | EC | gene rule | PMID
alcohol acetyltransferase (hexanol) | acetyl-CoA + hexanol <-> CoA + hexyl acetate | mitochondrion | 2.3.1.84 | ATF2 [YGR177C] or ATF1 [YOR377W] or EAT1 [YGR015C] | -
pyruvate decarboxylase (aldedyde-forming) | 2-oxobutanoate + H+ -> CO2 + propanal | cytoplasm | 4.1.1.1 | PDC6 [YGR087C] or PDC1 [YLR044C] or PDC5 [YLR134W] | -
aldehyde dehydrogenase (1-propanol, NAD) | H+ + NADH + propanal -> NAD + propanol | cytoplasm | 1.1.1.-, 1.1.1.1, 1.1.1.284 | ADH5 [YBR145W] or SFA1 [YDL168W] or ADH1 [YOL086C] | -
alcohol acetyltransferase (propanol) | acetyl-CoA + propanol -> CoA + propyl acetate | cytoplasm | 2.3.1.84 | ATF2 [YGR177C] or ATF1 [YOR377W] or EAT1 [YGR015C] | -
aldehyde dehydrogenase | H2O + NAD + propanal <-> H+ + NADH + propionate | cytoplasm | 1.2.1.5 | ALD2 [YMR170C] or ALD3 [YMR169C] or ALD4 [YOR374W] | -
aldehyde dehydrogenase (1-propanol, NAD) | H+ + NADH + propanal -> NAD + propanol | mitochondrion | 1.1.1.1 | ADH4 [YGL256W] or ADH3 [YMR083W] | -
aldehyde dehydrogenase (methionol, NAD) | H+ + NADH + methional -> NAD + methionol | cytoplasm | 1.1.1.-, 1.1.1.1, 1.1.1.284 | ADH5 [YBR145W] or SFA1 [YDL168W] or ADH1 [YOL086C] | -
alcohol acetyltransferase (methionol) | acetyl-CoA + methionol -> CoA + methionyl acetate | cytoplasm | 2.3.1.84 | ATF2 [YGR177C] or ATF1 [YOR377W] or EAT1 [YGR015C] | -
aldehyde dehydrogenase (methionol, NAD) | H+ + NADH + methional -> NAD + methionol | mitochondrion | 1.1.1.1 | ADH4 [YGL256W] or ADH3 [YMR083W] | -
pyruvate decarboxylase (hydroxy-phenyl) | 3-(4-hydroxyphenyl)pyruvate + H+ -> CO2 + (4-hydroxyphenyl)acetaldehyde | cytoplasm | 4.1.1.1 | PDC6 [YGR087C] or PDC1 [YLR044C] or PDC5 [YLR134W] | -
aldehyde dehydrogenase (tyrosol, NAD) | H+ + NADH + (4-hydroxyphenyl)acetaldehyde -> NAD + tyrosol | cytoplasm | 1.1.1.-, 1.1.1.1, 1.1.1.284 | ADH5 [YBR145W] or SFA1 [YDL168W] or ADH1 [YOL086C] | -
alcohol acetyltransferase (tyrosol) | acetyl-CoA + tyrosol -> CoA + tyrosyl acetate | cytoplasm | 2.3.1.84 | ATF2 [YGR177C] or ATF1 [YOR377W] or EAT1 [YGR015C] | -
aldehyde dehydrogenase (tyrosol, NAD) | H+ + NADH + (4-hydroxyphenyl)acetaldehyde -> NAD + tyrosol | mitochondrion | 1.1.1.1 | ADH4 [YGL256W] or ADH3 [YMR083W] | -
short-chain-fatty-acid-CoA ligase (propionate) | ATP + CoA + propionate <-> AMP + diphosphate + propionyl-CoA | peroxisome | 6.2.1.3 | FAA1 [YOR317W] or FAA2 [YER015W] or FAA3 [YIL009W] or FAA4 [YMR246W] | -
isobutyraldehyde dehydrogenase, c | H2O + isobutyraldehyde + NAD <-> 2 H+ + NADH + isobutyrate | cytoplasm | 1.2.1.3 | ALD4 [YOR374W] or ALD6 [YPL061W] | -
2-methylbutanal dehydrogenase, c | 2-methylbutanal + H2O + NAD <-> 2 H+ + NADH + 2-methylbutyrate | cytoplasm | 1.2.1.3 | ALD4 [YOR374W] or ALD6 [YPL061W] | -

Genes: ATF2, ATF1, EAT1, PDC6, PDC1, PDC5, ADH5, SFA1, ADH1, ADH4, ADH3, ALD2, ALD3, ALD4, FAA1, FAA2, FAA3, FAA4, ALD6